L-arginine biosynthesis I (via L-ornithine) in Streptococcus mutans UA159
Subsystem of Generated by homology with MetaCyc database (JunGeng/Microbiota-D3), a genome-scale metabolic model of Streptococcus mutans UA159. It holds 4 reactions and 6 genes.

- 2 ATP + L-glutamine + hydrogencarbonate + H2O -> 2 ADP + carbamoyl phosphate + L-glutamate + 2 H+ + phosphate in the system. carbamoyl phosphate synthase;carbamoyl-phosphate synthetase;carbamoyl phosphate synthetase;glutamine-dependent carbamoyl-phosphate synthase;carbamoyl-phosphate synthase (glutamine-hydrolysing) (EC 6.3.5.5), encoded by NP_721269.1 or NP_721270.1.
- carbamoyl phosphate + L-ornithine <-> L-citrulline + H+ + phosphate in the system. L-ornithine carbamoyltransferase;ornithine carbamoyltransferase, catabolic (EC 2.1.3.3), encoded by NP_720725.1 or NP_720998.1.
- ATP + L-aspartate + L-citrulline -> AMP + L-arginino-succinate + diphosphate + H+ in the system. arginosuccinate synthetase;argininosuccinate synthase (EC 6.3.4.5), encoded by NP_720787.1.
- L-arginino-succinate <-> L-arginine + fumarate in the system. argininosuccinate lyase;argininosuccinase (EC 4.3.2.1), encoded by NP_720788.1.